One subsystem of blankName (saracardoso/Metabolic_Models), a genome-scale metabolic model of Homo sapiens: 12 reactions and 6 genes.

1. MAR02281, EC 1.14.19.1
   H+ + myristoyl-CoA + NADPH + O2 => (9E)-tetradecenoyl-CoA + 2 H2O + NADP+  (cytosol)
   Genes: SCD or SCD5 Closed in the default model.

2. MAR02282, EC 1.14.19.1
   H+ + myristoyl-CoA + NADPH + O2 => (7Z)-tetradecenoyl-CoA + 2 H2O + NADP+  (cytosol)
   Genes: SCD or SCD5

3. MAR02284, EC 1.14.19.1
   H+ + myristoyl-CoA + NADPH + O2 => 5-tetradecenoyl-CoA + 2 H2O + NADP+  (cytosol)
   Genes: SCD or SCD5 Closed in the default model.

4. MAR02286, EC 1.14.19.1
   H+ + NADPH + O2 + palmitoyl-CoA => 2 H2O + NADP+ + palmitoleoyl-CoA  (cytosol)
   Genes: SCD or SCD5 Closed in the default model.

5. MAR02287, EC 1.14.19.1
   H+ + NADPH + O2 + palmitoyl-CoA => 7-hexadecenoyl-CoA + 2 H2O + NADP+  (cytosol)
   Genes: SCD or SCD5 Closed in the default model.

6. MAR02292, EC 1.14.19.1
   H+ + NADPH + O2 + stearoyl-CoA => (13Z)-octadecenoyl-CoA + 2 H2O + NADP+  (cytosol)
   Genes: SCD or SCD5 Closed in the default model.

7. MAR02293, EC 1.14.19.1
   H+ + NADPH + O2 + stearoyl-CoA => cis-vaccenoyl-CoA + 2 H2O + NADP+  (cytosol)
   Genes: SCD or SCD5

8. MAR02294, EC 1.14.19.1
   H+ + NADPH + O2 + stearoyl-CoA => 2 H2O + NADP+ + oleoyl-CoA  (cytosol)
   Genes: SCD or SCD5 or FADS6 Closed in the default model.

9. MAR02359, EC 1.14.19.-
   H+ + NADPH + O2 + oleoyl-CoA => (6Z,9Z)-octadecadienoyl-CoA + 2 H2O + NADP+  (cytosol)
   Genes: FADS2 or FADS1 or FADS3

10. MAR02295, EC 1.14.19.1
   H+ + NADPH + O2 + stearoyl-CoA => (9E)-octadecenoyl-CoA + 2 H2O + NADP+  (cytosol)
   Genes: SCD or SCD5 Closed in the default model.

11. MAR02296, EC 1.14.19.1
   H+ + NADPH + O2 + stearoyl-CoA => (7Z)-octadecenoyl-CoA + 2 H2O + NADP+  (cytosol)
   Genes: SCD or SCD5

12. MAR02365, EC 1.14.19.-
   (8Z,11Z)-eicosadienoyl-CoA + H+ + NADPH + O2 => (5Z,8Z,11Z)-eicosatrienoyl-CoA + 2 H2O + NADP+  (cytosol)
   Genes: FADS2 or FADS1 or FADS3

Subsystem: Fatty acid desaturation (even-chain)